Reactions with no subsystem in Escherichia coli DEC10F
Subsystem of AGORA2 Escherichia coli DEC10F, a genome-scale metabolic model of Escherichia coli DEC10F, version 2.01. It holds 33 reactions and 16 genes.

1. ATP synthase (four protons for one ATP), periplasmatic (ATPS4pp)
   ADP [cytosol] + 4 H+ [periplasm] + phosphate [cytosol] → ATP [cytosol] + H2O [cytosol] + 3 H+ [cytosol]

2. cytochrome oxidase bd (ubiquinol-8: 2 protons), periplasmatic (CYTBDpp)
   2 H+ [cytosol] + 0.5 O2 [cytosol] + Ubiquinol-8 [cytosol] → H2O [cytosol] + 2 H+ [periplasm] + Ubiquinone-8 [cytosol]

3. formate dehydrogenase (quinone-8: 2 protons), periplasmatic (FDH2pp)
   Formate [cytosol] + 3 H+ [cytosol] + Ubiquinone-8 [cytosol] → CO2 [cytosol] + 2 H+ [periplasm] + Ubiquinol-8 [cytosol]

4. Fe2 NAD oxidoreductase (FE2DH)
   2 Fe2+ + H+ + NAD+ ⇌ 2 Fe3+ + NADH  (cytosol)
   Genes: BD14_RS20160

5. bio1
   0.0030965 10-Formyltetrahydrofolate + 0.0030965 2-Demethylmenaquinone 8 + 0.0030965 5-Methyltetrahydrofolate + 0.0030965 acyl carrier protein + 0.025011 Peptidoglycan polymer (n subunits) + 0.0030965 Adenosylcobalamin + 0.42793 L-alanine + 0.0030965 S-Adenosyl-L-methionine + 0.2467 L-arginine + 0.20083 L-asparagine + 0.20083 L-aspartate + 40.1102 ATP + 0.0030965 calcium(2+) + 0.0030965 Chloride + 0.010648 cardiolipin (tetraoctadecanoyl, n-C18:0) + 0.010648 cardiolipin (14-methyl-hexadecanoyl, anteiso-C17) + 0.010648 cardiolipin (15-methyl-hexadecanoyl, iso-C17) + 0.0030965 CoA + 0.0030965 Co2+ + 0.025011 core oligosaccharide lipid A + 0.084104 CTP + 0.0030965 Cu2+ + 0.076147 L-cysteine + 0.015892 dATP + 0.016149 dCTP + 0.016149 dGTP + DNA replication + 0.02504 dTDP-L-rhamnose + 0.015892 dTTP + 0.0030965 FAD + 0.0030965 Fe2+ + 0.0030965 Fe3+ + 0.21909 L-glutamine + 0.21909 L-glutamate + 0.50987 Glycine + 0.0030965 Reduced glutathione + 0.13541 GTP + 35.5403 H2O + 0.079264 L-histidine + 0.2418 L-isoleucine + 0.0030965 potassium + 0.02504 KDO(2)-lipid IV(A) with laurate + 0.37539 L-leucine + 0.28544 L-lysine + 0.1278 L-methionine + 0.0030965 magnesium + 0.0030965 Mn2+ + 0.0030965 Menaquinone 8 + 0.0030965 NAD+ + 0.0030965 NADP+ + 0.010648 phosphatidylethanolamine (dioctadecanoyl, n-C18:0) + 0.010648 Phosphatidylethanolamine (14-methyl-hexadecanoyl, anteiso-C17) + 0.010648 Phosphatidylethanolamine (15-methyl-hexadecanoyl, iso-C17) + 0.010648 Phosphatidylglycerol (dioctadecanoyl, n-C18:0) + 0.010648 Phosphatidylglycerol (14-methyl-hexadecanoyl, anteiso-C17) + 0.010648 Phosphatidylglycerol (15-methyl-hexadecanoyl, iso-C17) + 0.15452 L-phenylalanine + 0.0030965 Protoheme + 0.18435 L-proline + Protein biosynthesis + 0.0030965 Putrescine + 0.0030965 Pyridoxal 5-phosphate + 0.0030965 Ubiquinone-8 + 0.0030965 Riboflavin + RNA transcription + 0.17946 L-serine + 0.0030965 Siroheme + 0.0030965 sulfate + 0.0030965 Spermidine + 0.0030965 5,6,7,8-Tetrahydrofolate + 0.0030965 Thiamine diphosphate + 0.21107 L-threonine + 0.047202 L-tryptophan + 0.12068 L-tyrosine + 0.025011 Undecaprenyl diphosphate + 0.090832 UTP + 0.35223 L-valine + 0.0030965 Zinc → 0.025011 Peptidoglycan polymer (n-1 subunits) + 40 ADP + 0.0030965 apoprotein + Produced biomass + 0.0030965 Cobinamide + 0.0030965 5,6-Dimethylbenzimidazole + 40 H+ + 39.9969 phosphate + 0.4846 Diphosphate  (cytosol)

6. flavin reductase (NAD) (FLVRx), EC 1.5.1.36, 1.5.1.41
   H+ + NADH + Riboflavin → NAD+ + Reduced riboflavin  (cytosol)
   Genes: BD14_RS21920

7. frdo (FRDO), EC 1.18.1.2
   Reduced ferredoxin + NADP+ → Oxidized ferredoxin + H+ + NADPH  (cytosol)
   Genes: BD14_RS04355 or WP_000796320.1 or WP_001287005.1

8. hydrogen:ferredoxin oxidoreductase (HYD4), EC 1.12.7.2
   Reduced ferredoxin → Oxidized ferredoxin + Hydrogen  (cytosol)

9. hydrogenase (ubiquinone-8: 2 protons), periplasmatic (HYD1pp)
   Hydrogen [cytosol] + 2 H+ [cytosol] + Ubiquinone-8 [cytosol] → 2 H+ [periplasm] + Ubiquinol-8 [cytosol]

10. Hydrogenase (menaquinone8: 2 protons), periplasmatic (HYD2pp)
   Hydrogen [cytosol] + 2 H+ [cytosol] + Menaquinone 8 [cytosol] → 2 H+ [periplasm] + Menaquinol 8 [cytosol]

11. Cytochrome oxidase, proton pump (Menaquinol), periplasmatic (CYOmqpp)
   4 H+ [cytosol] + Menaquinol 8 [cytosol] + 0.5 O2 [cytosol] → H2O [cytosol] + 4 H+ [periplasm] + Menaquinone 8 [cytosol]

12. NADH dehydrogenase (menaquinone-8 & 0 protons) (NADH10), EC 1.6.5.3
   H+ + Menaquinone 8 + NADH → Menaquinol 8 + NAD+  (cytosol)
   Genes: BD14_RS18235 or WP_000211045.1

13. cytochrome oxidase bd (menaquinol-8: 2 protons), periplasmatic (CYTBD2pp)
   2 H+ [cytosol] + Menaquinol 8 [cytosol] + 0.5 O2 [cytosol] → H2O [cytosol] + 2 H+ [periplasm] + Menaquinone 8 [cytosol]

14. Dimethyl sulfoxide reductase (Menaquinol 8) (DMSOR1), EC 1.8.5.3
   Dimethyl sulfoxide + Menaquinol 8 → Dimethyl sulfide + H2O + Menaquinone 8  (cytosol)
   Genes: BD14_RS19735 and BD14_RS19740 and BD14_RS19745

15. Dimethyl sulfoxide reductase (Menaquinol), periplasmatic (DMSORmqpp)
   Dimethyl sulfoxide [periplasm] + Menaquinol 8 [cytosol] → Dimethyl sulfide [periplasm] + H2O [periplasm] + Menaquinone 8 [cytosol]

16. Ammonia-forming cytochrome c nitrite reductase, periplasmic (Menaquinol), periplasmatic (NO2rPmqpp)
   2 H+ [periplasm] + 3 Menaquinol 8 [cytosol] + Nitrite [periplasm] → 2 H2O [periplasm] + 3 Menaquinone 8 [cytosol] + Ammonium [periplasm]

17. Nitrate reductase (Menaquinol-8), periplasmatic (NO3R2pp)
   2 H+ [cytosol] + Menaquinol 8 [cytosol] + Nitrate [cytosol] → H2O [cytosol] + 2 H+ [periplasm] + Menaquinone 8 [cytosol] + Nitrite [cytosol]

18. Cytochrome c nitrite reductase (NTRIR5), EC 1.7.2.2
   6 Ferricytochrome c + 2 H2O + Ammonium ⇌ 6 Ferrocytochrome C + 8 H+ + Nitrite  (cytosol)
   Genes: BD14_RS01730

19. Respiratory nitrate reductase, periplasmic (Menaquinol), periplasmatic (NO3rPmqpp)
   Menaquinol 8 [cytosol] + Nitrate [periplasm] → H2O [periplasm] + Menaquinone 8 [cytosol] + Nitrite [periplasm]

20. Ammonia-forming cytochrome c nitrite reductase, periplasmic (Ubiquinol), periplasmatic (NO2rPuqpp)
   2 H+ [periplasm] + Nitrite [periplasm] + 3 Ubiquinol-8 [cytosol] → 2 H2O [periplasm] + Ammonium [periplasm] + 3 Ubiquinone-8 [cytosol]

21. Trimethylamine N-oxide reductase (menaquinol 8) (TMAOR1), EC 1.6.6.9
   H+ + Menaquinol 8 + Trimethylamine N-oxide → H2O + Menaquinone 8 + trimethylamine  (cytosol)
   Genes: BD14_RS19735 and BD14_RS19745 and BD14_RS19740

22. Trimethylamine N-oxide reductase menaquinol 8 (extracellular) irreversible, periplasmatic (TMAOR1epp)
   H+ [periplasm] + Menaquinol 8 [cytosol] + Trimethylamine N-oxide [periplasm] → H2O [periplasm] + Menaquinone 8 [cytosol] + trimethylamine [periplasm]

23. Trimethylamine N-oxide reductase demethylmenaquinol 8 (extracellular), periplasmatic (TMAOR2epp)
   2-Demethylmenaquinol 8 [cytosol] + H+ [periplasm] + Trimethylamine N-oxide [periplasm] ⇌ 2-Demethylmenaquinone 8 [cytosol] + H2O [periplasm] + trimethylamine [periplasm]

24. Hydrogenase (Demethylmenaquinone-8: 2 protons) (HYD3), EC 1.12.99.6
   2-Demethylmenaquinone 8 + Hydrogen → 2-Demethylmenaquinol 8  (cytosol)
   Genes: (BD14_RS07165 or BD14_RS17950) and (BD14_RS07150 or BD14_RS17955)

25. Dimethyl sulfoxide reductase (Demethylmenaquinol 8) (DMSOR2), EC 1.8.5.3
   2-Demethylmenaquinol 8 + Dimethyl sulfoxide → 2-Demethylmenaquinone 8 + Dimethyl sulfide + H2O  (cytosol)
   Genes: BD14_RS19745 and BD14_RS19740 and BD14_RS19735

26. NADH dehydrogenase (demethylmenaquinone-8 & 0 protons) (NADH9), EC 1.6.5.3
   2-Demethylmenaquinone 8 + H+ + NADH → 2-Demethylmenaquinol 8 + NAD+  (cytosol)
   Genes: WP_000211045.1 or BD14_RS18235

27. Dimethyl sulfoxide reductase (2-demethylmenaquinone), periplasmatic (DMSORdmqpp)
   2-Demethylmenaquinol 8 [cytosol] + Dimethyl sulfoxide [periplasm] → 2-Demethylmenaquinone 8 [cytosol] + Dimethyl sulfide [periplasm] + H2O [periplasm]

28. Trimethylamine N-oxide reductase (demethylmenaquinol 8) (TMAOR2), EC 1.6.6.9
   2-Demethylmenaquinol 8 + H+ + Trimethylamine N-oxide → 2-Demethylmenaquinone 8 + H2O + trimethylamine  (cytosol)
   Genes: BD14_RS19735 and BD14_RS19745 and BD14_RS19740

29. NADH dehydrogenase (ubiquinone-8 ) (NADH5), EC 1.6.5.3
   H+ + NADH + Ubiquinone-8 → NAD+ + Ubiquinol-8  (cytosol)
   Genes: WP_000211045.1 or BD14_RS18235

30. NADH dehydrogenase (ubiquinone-8 & 3.5 protons), periplasmatic (NADH6pp)
   4.5 H+ [cytosol] + NADH [cytosol] + Ubiquinone-8 [cytosol] → 3.5 H+ [periplasm] + NAD+ [cytosol] + Ubiquinol-8 [cytosol]

31. Nitrate reductase (Ubiquinol-8), periplasmatic (NO3R1pp)
   2 H+ [cytosol] + Nitrate [cytosol] + Ubiquinol-8 [cytosol] → H2O [cytosol] + 2 H+ [periplasm] + Nitrite [cytosol] + Ubiquinone-8 [cytosol]

32. Respiratory nitrate reductase, periplasmic (Ubiquinol), periplasmatic (NO3rPuqpp)
   Nitrate [periplasm] + Ubiquinol-8 [cytosol] → H2O [periplasm] + Nitrite [periplasm] + Ubiquinone-8 [cytosol]

33. sn-glycerol 3-phosphate:quinone oxidoreductase (SNG3PQOR)
   Glycerol 3-phosphate + Chinone ⇌ Dihydroxyacetone phosphate + Hydroquinone  (cytosol)
   Genes: WP_000448139.1

Genes: BD14_RS19735, BD14_RS19740, BD14_RS19745, BD14_RS20160, BD14_RS21920, BD14_RS04355, WP_000796320.1, WP_001287005.1, BD14_RS07165, BD14_RS17950, BD14_RS07150, BD14_RS17955, BD14_RS18235, WP_000211045.1, BD14_RS01730, WP_000448139.1